Lactobacillus paracasei strain CAUH35 (Tjmoutinho/Lactobacillus): Methane metabolism
Organism: Lacticaseibacillus paracasei
4 reactions and 6 genes.
The model file names no subsystems; reactions are grouped by the subsystem or pathway that their identifiers have in BiGG, VMH, KEGG or MetaCyc, so a group may be only a fragment of its pathway.

1. D-arabino-hex-3-ulose-6-phosphate isomerase (rxn03644_c), EC 5.3.1.27
   D-arabino-6-Phospho-hex-3-ulose ⇌ D-fructose-6-phosphate  (cytosol)
   Genes: 1597_._19_._peg_._374

2. ATP:D-fructose-6-phosphate 1-phosphotransferase (rxn00545_c), EC 2.7.1.11
   ATP + D-fructose-6-phosphate ⇌ ADP + H+ + D-fructose-1,6-bisphosphate  (cytosol)
   Genes: 1597_._19_._peg_._1328 or 1597_._19_._peg_._1183

3. D-Fructose-1,6-bisphosphate 1-phosphohydrolase (rxn00549_c), EC 3.1.3.11
   H2O + D-fructose-1,6-bisphosphate → Phosphate + D-fructose-6-phosphate  (cytosol)
   Genes: 1597_._19_._peg_._2037 or 1597_._19_._peg_._1184

4. D-fructose-1,6-bisphosphate D-glyceraldehyde-3-phosphate-lyase (glycerone-phosphate-forming) (rxn00786_c), EC 4.1.2.13
   D-fructose-1,6-bisphosphate ⇌ Glycerone-phosphate + Glyceraldehyde3-phosphate  (cytosol)
   Genes: 1597_._19_._peg_._429